Methylglyoxal Metabolism in Enterococcus faecalis V583
Subsystem of EMBL GEMs Enterococcus faecalis V583, a genome-scale metabolic model of Enterococcus faecalis V583. It holds 5 reactions and 4 genes.
The model file names no subsystems; reactions are grouped by the subsystem or pathway that their identifiers have in BiGG, VMH, KEGG or MetaCyc, so a group may be only a fragment of its pathway.

reaction | equation | compartment | EC | gene rule | PMID
MGSA: Methylglyoxal synthase | Dihydroxyacetone phosphate -> Methylglyoxal + Phosphate | cytosol | 4.2.3.3 | NP_814677.1 (can also be spontaneous) | -
ALR2: Aldose reductase (methylglyoxal) | H+ + Methylglyoxal + Nicotinamide adenine dinucleotide phosphate - reduced -> Acetol + Nicotinamide adenine dinucleotide phosphate | cytosol | 1.1.1.- | - | -
LALDO2x: D-Lactaldehyde:NAD+ 1-oxidoreductase | H+ + Methylglyoxal + Nicotinamide adenine dinucleotide - reduced -> D-Lactaldehyde + Nicotinamide adenine dinucleotide | cytosol | 1.1.1.79 | NP_815079.1 | -
LGTHL: Lactoylglutathione lyase | Reduced glutathione + Methylglyoxal -> (R)-S-Lactoylglutathione | cytosol | 4.4.1.5 | NP_814870.1 | -
GLYOX: Hydroxyacylglutathione hydrolase | H2O + (R)-S-Lactoylglutathione -> Reduced glutathione + H+ + D-Lactate | cytosol | 3.1.2.6 | NP_816080.1 | -